Monobactam biosynthesis - Salmonella enterica subsp. enterica serovar Enteritidis EC20090135
KEGG pathway sena00261
Organism: Salmonella enterica subsp. enterica serovar Enteritidis EC20090135 (Prokaryotes > Bacteria > Enterobacteria > Salmonella)
Projected from a reference pathway through KEGG orthologs, so not all of it need apply to this organism.
Class: Metabolism > Biosynthesis of other secondary metabolites

[Reactions]
- L-Aspartate => 4-Phospho-L-aspartate. ATP + L-Aspartate <=> ADP + 4-Phospho-L-aspartate (R00480, EC 2.7.2.4). Catalysed by aspartate kinase: AU38_20630; bifunctional aspartokinase / homoserine dehydrogenase 1: thrA (AU38_22485); bifunctional aspartokinase / homoserine dehydrogenase 2: metL (AU38_20110).
- Sulfate => Adenylyl sulfate. ATP + Sulfate <=> Diphosphate + Adenylyl sulfate (R00529, EC 2.7.7.4). Catalysed by sulfate adenylyltransferase subunit 1: cysN (AU38_14085); sulfate adenylyltransferase subunit 2: AU38_14090.
- Pyruvate + L-Aspartate 4-semialdehyde => (2S,4S)-4-Hydroxy-2,3,4,5-tetrahydrodipicolinate. L-Aspartate 4-semialdehyde + Pyruvate <=> (2S,4S)-4-Hydroxy-2,3,4,5-tetrahydrodipicolinate + H2O (R10147, EC 4.3.3.7). Catalysed by 4-hydroxy-tetrahydrodipicolinate synthase: AU38_12520.
- (2S,4S)-4-Hydroxy-2,3,4,5-tetrahydrodipicolinate => 2,3,4,5-Tetrahydrodipicolinate. 2,3,4,5-Tetrahydrodipicolinate + NAD+ + H2O <=> (2S,4S)-4-Hydroxy-2,3,4,5-tetrahydrodipicolinate + NADH + H+ (R04198, EC 1.17.1.8). Catalysed by 4-hydroxy-tetrahydrodipicolinate reductase: AU38_00320.
- (2S,4S)-4-Hydroxy-2,3,4,5-tetrahydrodipicolinate => 2,3,4,5-Tetrahydrodipicolinate. 2,3,4,5-Tetrahydrodipicolinate + NADP+ + H2O <=> (2S,4S)-4-Hydroxy-2,3,4,5-tetrahydrodipicolinate + NADPH + H+ (R04199, EC 1.17.1.8). Catalysed by 4-hydroxy-tetrahydrodipicolinate reductase: AU38_00320.

[Other genes on the map]
- AU38_17160: aspartate-semialdehyde dehydrogenase [K00133; EC 1.2.1.11]
